One subsystem of Gilliamella_apicola_wkB1GF (mSoraya/microbial_interactions), a genome-scale metabolic model of Gilliamella apicola: 3 reactions and 2 genes.
The model file names no subsystems; reactions are grouped by the subsystem or pathway that their identifiers have in BiGG, VMH, KEGG or MetaCyc, so a group may be only a fragment of its pathway.

- 5,6-dihydrouracil + H2O -> H+ + N-Carbamoyl-beta-alanine in the cytosol. Dihydropyrimidinase (5,6-dihydrouracil) (EC 3.5.2.2), no gene assigned.
- 2 H+ + H2O + N-Carbamoyl-beta-alanine -> Beta-Alanine + CO2 + Ammonium in the cytosol. B-ureidopropionase (EC 3.5.1.6), encoded by GAPWK_RS07600.
- 5,6-dihydrouracil + Nicotinamide adenine dinucleotide phosphate <-> H+ + Nicotinamide adenine dinucleotide phosphate - reduced + Uracil in the cytosol. Dihydrouracil dehydrogenase (NADP) (EC 1.3.1.2), encoded by GAPWK_RS05530.

Subsystem: Pyrimidine catabolism